Oxidative phosphorylation in Saccharomyces cerevisiae S288C
Subsystem of Model Exported from COBRA Toolbox (hongzhonglu/yeast_GEM_multi_omics_analysis), a genome-scale metabolic model of Saccharomyces cerevisiae S288C. It holds 12 reactions and 55 genes.

1. ATP synthase
   ADP + 3 H+ + phosphate -> ATP + 2 H+ + H2O  (cytoplasm)
   Genes: ATP8 [Q0080] and ATP6 [Q0085] and OLI1 [Q0130] and ATP1 [YBL099W] and ATP3 [YBR039W] and ATP16 [YDL004W] and ATP5 [YDR298C] and ATP17 [YDR377W] and ATP2 [YJR121W] and ATP7 [YKL016C] and ATP14 [YLR295C] and ATP18 [YML081C-A] and ATP4 [YPL078C] and ATP15 [YPL271W] and TIM11 [YDR322C-A] and ATP20 [YPR020W] and ATP19 [YOL077W-A]

2. inorganic diphosphatase
   diphosphate + H2O -> H+ + 2 phosphate  (cytoplasm)
   Genes: IPP1 [YBR011C]

3. inorganic diphosphatase
   diphosphate + H2O -> H+ + 2 phosphate  (cytoplasm)
   Genes: PPA2 [YMR267W]

4. NADH dehydrogenase, cytosolic/mitochondrial
   H+ + NADH + ubiquinone-6 -> NAD + ubiquinol-6  (cytoplasm)
   Genes: NDE2 [YDL085W] or NDE1 [YMR145C]

5. NADH:ubiquinone oxidoreductase
   H+ + NADH + ubiquinone-6 -> NAD + ubiquinol-6  (cytoplasm)
   Genes: NDI1 [YML120C]

6. polyphosphate polymerase, c
   2 ATP + H2O -> 2 ADP + H+ + polyphosphate  (cytoplasm)
   Genes: VTC4 [YJL012C]
   Note: Volatile esters and polyphosphate curation (PR #337)

7. polyphosphate phosphohydrolase, v
   H2O + polyphosphate <-> H+ + 2 phosphate  (cytoplasm)
   Genes: PPX1 [YHR201C] or PPN1 [YDR452W]
   Note: Volatile esters and polyphosphate curation (PR #337)

8. polyphosphate phosphohydrolase, m
   H2O + polyphosphate <-> H+ + 2 phosphate  (cytoplasm)
   Genes: PPX1 [YHR201C] or PPN1 [YDR452W]
   Note: Volatile esters and polyphosphate curation (PR #337)

9. polyphosphate phosphohydrolase, n
   H2O + polyphosphate <-> H+ + 2 phosphate  (cytoplasm)
   Genes: PPX1 [YHR201C] or PPN1 [YDR452W]
   Note: Volatile esters and polyphosphate curation (PR #337)

10. ferrocytochrome-c:oxygen oxidoreductase
   ferrocytochrome c + 1.266 H+ + 0.25 oxygen -> ferricytochrome c + 0.633 H+ + 0.5 H2O  (cytoplasm)
   Genes: (COX1 [Q0045] and COX2 [Q0250] and COX3 [Q0275] and COX9 [YDL067C] and CYC7 [YEL039C] and COX4 [YGL187C] and COX13 [YGL191W] and COX6 [YHR051W] and COX5B [YIL111W] and COX12 [YLR038C] and COX8 [YLR395C] and COX7 [YMR256C]) or (COX1 [Q0045] and COX2 [Q0250] and COX3 [Q0275] and COX9 [YDL067C] and CYC7 [YEL039C] and COX4 [YGL187C] and COX13 [YGL191W] and COX6 [YHR051W] and COX12 [YLR038C] and COX8 [YLR395C] and COX7 [YMR256C] and COX5A [YNL052W]) or (COX1 [Q0045] and COX2 [Q0250] and COX3 [Q0275] and COX9 [YDL067C] and COX4 [YGL187C] and COX13 [YGL191W] and COX6 [YHR051W] and COX5B [YIL111W] and CYC1 [YJR048W] and COX12 [YLR038C] and COX8 [YLR395C] and COX7 [YMR256C]) or (COX1 [Q0045] and COX2 [Q0250] and COX3 [Q0275] and COX9 [YDL067C] and COX4 [YGL187C] and COX13 [YGL191W] and COX6 [YHR051W] and CYC1 [YJR048W] and COX12 [YLR038C] and COX8 [YLR395C] and COX7 [YMR256C] and COX5A [YNL052W]) or (COX1 [Q0045] and COX2 [Q0250] and COX3 [Q0275] and COX9 [YDL067C] and COX23 [YHR116W] and COX20 [YDR231C] and COX18 [YGR062C] and COX16 [YJL003W] and COX11 [YPL132W] and COX19 [YLL018C-A])
   Note: MetaNetX ID curated (PR #220)

11. ubiquinol:ferricytochrome c reductase
   2 ferricytochrome c + 1.266 H+ + ubiquinol-6 -> 2 ferrocytochrome c + 2.532 H+ + ubiquinone-6  (cytoplasm)
   Genes: (COB [Q0105] and COR1 [YBL045C] and QCR7 [YDR529C] and RIP1 [YEL024W] and CYC7 [YEL039C] and QCR6 [YFR033C] and QCR9 [YGR183C] and QCR10 [YHR001W-A] and QCR8 [YJL166W] and CYT1 [YOR065W] and QCR2 [YPR191W]) or (COB [Q0105] and COR1 [YBL045C] and QCR7 [YDR529C] and RIP1 [YEL024W] and QCR6 [YFR033C] and QCR9 [YGR183C] and QCR10 [YHR001W-A] and QCR8 [YJL166W] and CYC1 [YJR048W] and CYT1 [YOR065W] and QCR2 [YPR191W])

12. thiosulfate:ferricytochrome-c oxidoreductase
   2 ferricytochrome c + 2 thiosulfate <-> 2 ferrocytochrome c + tetrathionate  (cytoplasm)
   Note: added after the Biolog update (PR #149); R00029;tetrathionate_S Source | MetaNetX ID curated (PR #220) | KEGG ID curated (PR #220) | model.S(2597,3743) curated (PR #222) | model.S(2598,3743) curated (PR #222)

Genes: ATP8, ATP6, OLI1, ATP1, ATP3, ATP16, ATP5, ATP17, ATP2, ATP7, ATP14, ATP18, ATP4, ATP15, TIM11, ATP20, ATP19, COX1, COX2, COX3, COX9, CYC7, COX4, COX13, COX6, COX5B, COX12, COX8, COX7, COX5A, CYC1, COX23, COX20, COX18, COX16, COX11, COX19, COB, COR1, QCR7, RIP1, QCR6, QCR9, QCR10, QCR8, CYT1, QCR2, IPP1, PPA2, NDE2, NDE1, NDI1, VTC4, PPX1, PPN1